Pyrimidine synthesis in Escherichia coli PA10
Subsystem of AGORA2 Escherichia coli PA10, a genome-scale metabolic model of Escherichia coli PA10, version 2.01. It holds 23 reactions and 17 genes.

1. Carbamoyl-Phosphate Synthase (Glutamine-Hydrolysing), EC 6.3.5.5
   2 ATP + L-glutamine + Water + Bicarbonate -> 2 ADP + Carbamoyl phosphate + L-glutamate + 2 proton + hydrogenphosphate  (cytosol)
   Genes: 1005494.3.91_4.peg or 1005494.3.92_1.peg
   Rhea 18636; KEGG R00575; MetaNetX MNXR96485

2. aspartate carbamoyltransferase, EC 2.1.3.2
   L-aspartate + Carbamoyl phosphate -> N-Carbamoyl-L-aspartate + proton + hydrogenphosphate  (cytosol)
   Genes: 1005494.3.5270_5.peg
   Rhea 20016; KEGG R01397; MetaNetX MNXR96080

3. Dihydroorotase, EC 3.5.2.3
   (S)-dihydroorotate + Water <-> N-Carbamoyl-L-aspartate + proton  (cytosol)
   Genes: 1005494.3.1471_6.peg
   Rhea 24299; KEGG R01993; MetaNetX MNXR97428

4. CTP Synthase (Glutamine), EC 6.3.4.2
   ATP + L-glutamine + Water + UTP -> ADP + CTP + L-glutamate + 2 proton + hydrogenphosphate  (cytosol)
   Genes: 1005494.3.3683_19.peg
   Rhea 26429; KEGG R00573; MetaNetX MNXR96945

5. dihydoorotic acid dehydrogenase (quinone8), EC 1.3.5.2
   (S)-dihydroorotate + Ubiquinone-8 -> Orotate + Ubiquinol-8  (cytosol)
   Genes: 1005494.3.1153_12.peg
   MetaNetX MNXR68704

6. Orotidine-5-phosphate pyrophosphate phosphoribosyltransferase, EC 2.4.2.10
   Orotate + 5-Phospho-alpha-D-ribose 1-diphosphate -> Orotidine 5-phosphate + Diphosphate  (cytosol)
   Genes: 1005494.3.4597_13.peg
   MetaNetX MNXR69599

7. Orotidine-5-Phosphate Decarboxylase, EC 4.1.1.23
   proton + Orotidine 5-phosphate -> Carbon dioxide + UMP  (cytosol)
   Genes: 1005494.3.1818_14.peg
   Rhea 11599; KEGG R00965; MetaNetX MNXR102190

8. dihydroorotic acid (menaquinone-8), EC 1.3.5.2
   (S)-dihydroorotate + Menaquinone 8 -> Menaquinol 8 + Orotate  (cytosol)
   Genes: 1005494.3.1153_12.peg
   MetaNetX MNXR26702

9. Uridine Kinase (ATP:Uridine), EC 2.7.1.213, 2.7.1.48
   ATP + Uridine -> ADP + proton + UMP  (cytosol)
   Genes: ECPA10_RS15725
   KEGG R00964; MetaNetX MNXR105162

10. cytidine kinase (dCTP:Cytidine), EC 2.7.1.48
   Cytidine + dCTP -> CMP + dCDP + proton  (cytosol)
   Genes: ECPA10_RS15725
   MetaNetX MNXR73903

11. cytidine kinase (dUTP:Cytidine), EC 2.7.1.48
   Cytidine + dUTP -> CMP + dUDP + proton  (cytosol)
   Genes: ECPA10_RS15725
   MetaNetX MNXR73904

12. cytidine kinase (dATP:Cytidine), EC 2.7.1.48
   Cytidine + dATP -> CMP + dADP + proton  (cytosol)
   Genes: ECPA10_RS15725
   MetaNetX MNXR59265

13. cytidine kinase (dGTP:Cytidine), EC 2.7.1.48
   Cytidine + dGTP -> CMP + dGDP + proton  (cytosol)
   Genes: ECPA10_RS15725
   MetaNetX MNXR73843

14. cytidine kinase (dTTP:Cytidine), EC 2.7.1.48
   Cytidine + dTTP -> CMP + dTDP + proton  (cytosol)
   Genes: ECPA10_RS15725
   MetaNetX MNXR73844

15. uridine kinase (GTP:Uridine), EC 2.7.1.48
   GTP + Uridine -> GDP + proton + UMP  (cytosol)
   Genes: ECPA10_RS15725
   KEGG R00968; MetaNetX MNXR105163

16. uridine kinase (ITP:Uridine), EC 2.7.1.48
   ITP(3-) + Uridine -> proton + IDP(3-) + UMP  (cytosol)
   Genes: ECPA10_RS15725
   KEGG R00970; MetaNetX MNXR105164

17. uridine kinase (UTP:Uridine), EC 2.7.1.48
   Uridine + UTP -> proton + UDP + UMP  (cytosol)
   Genes: ECPA10_RS15725
   MetaNetX MNXR73712

18. uridine kinase (dCTP:Uridine), EC 2.7.1.48
   dCTP + Uridine -> dCDP + proton + UMP  (cytosol)
   Genes: ECPA10_RS15725
   MetaNetX MNXR73895

19. uridine kinase (dUTP:Uridine), EC 2.7.1.48
   dUTP + Uridine -> dUDP + proton + UMP  (cytosol)
   Genes: ECPA10_RS15725
   MetaNetX MNXR73896

20. uridine kinase (dATP:Uridine), EC 2.7.1.48
   dATP + Uridine -> dADP + proton + UMP  (cytosol)
   Genes: ECPA10_RS15725
   MetaNetX MNXR59266

21. uridine kinase (dGTP:Uridine), EC 2.7.1.48
   dGTP + Uridine -> dGDP + proton + UMP  (cytosol)
   Genes: ECPA10_RS15725
   MetaNetX MNXR73814

22. uridine kinase (dTTP:Uridine), EC 2.7.1.48
   dTTP + Uridine -> dTDP + proton + UMP  (cytosol)
   Genes: ECPA10_RS15725
   MetaNetX MNXR73845

23. yUMP synthetase, EC 4.2.1.70
   alpha-D-Ribose 5-phosphate + uracil <-> Water + Pseudouridine 5-phosphate  (cytosol)
   Genes: (ECPA10_RS17630 and ECPA10_RS22710) or (ECPA10_RS10235 and ECPA10_RS19520 and ECPA10_RS00670 and ECPA10_RS16965 and ECPA10_RS08970 and ECPA10_RS08195)
   MetaNetX MNXR70083

Genes: 1005494.3.5270_5.peg, 1005494.3.91_4.peg, 1005494.3.92_1.peg, 1005494.3.3683_19.peg, 1005494.3.1153_12.peg, 1005494.3.1471_6.peg, 1005494.3.1818_14.peg, 1005494.3.4597_13.peg, ECPA10_RS15725, ECPA10_RS17630, ECPA10_RS22710, ECPA10_RS10235, ECPA10_RS19520, ECPA10_RS00670, ECPA10_RS16965, ECPA10_RS08970, ECPA10_RS08195